One subsystem of AGORA2 Salmonella enterica subsp enterica serovar Montevideo str 29N, a genome-scale metabolic model of Salmonella enterica subsp enterica serovar Montevideo str 29N, version 2.01: 6 reactions and 9 genes.

reaction | equation | compartment | EC | gene rule | PMID
Carnityl-CoA dehydratse | L-Carnitinyl-CoA <-> crotonobetainyl-CoA + H2O | cytosol | 4.2.1.149 | WP_000004378.1 or SEEM29N_RS43305 | -
2,3-dihydroxybenzoate adenylate synthase | 2,3-Dihydroxybenzoate + ATP + H+ -> (2,3-Dihydroxybenzoyl)adenylate + Diphosphate | cytosol | 2.7.7.58 | SEEM29N_RS40565 | -
NADPH protein-disulfide oxidoreductase | NADP+ + Protein dithiol <-> H+ + NADPH + Protein disulfide | cytosol | - | SEEM29N_RS28410 | -
Tricarballylate oxidase | Ubiquinone-8 + Tricarballylate -> cis-Aconitate + Ubiquinol-8 | cytosol | - | SEEM29N_RS40985 and SEEM29N_RS40990 | -
triphosphoribosyl-dephospho-CoA synthase | ATP + Dephospho-CoA + H+ <-> Adenine + 2-(5-triphosphoribosyl)-3-dephospho-CoA | cytosol | - | WP_000706208.1 or SEEM29N_RS33420 | -
Peptide-methionine thioredoxin-disulfide S-oxidoreductase | H2O + Peptide-L-methionine + Oxidized thioredoxin <-> Peptide-L-methionine (R)-S-oxide + Reduced thioredoxin | cytosol | - | SEEM29N_RS38980 | -

Genes: WP_000004378.1, SEEM29N_RS43305, SEEM29N_RS40565, SEEM29N_RS28410, SEEM29N_RS40985, SEEM29N_RS40990, WP_000706208.1, SEEM29N_RS33420, SEEM29N_RS38980

Subsystem: Others